Lipoic acid metabolism - Rhodopseudomonas palustris TIE-1
KEGG pathway rpt00785
Organism: Rhodopseudomonas palustris TIE-1 (Prokaryotes > Bacteria > Alphaproteobacteria > Rhodopseudomonas)
Genes are placed on KEGG's reference pathway by orthology. The organism may not use every step.
Class: Metabolism > Metabolism of cofactors and vitamins

Pyruvate oxidation, pyruvate => acetyl-CoA (module M00307, complete in this genome):
(1) Pyruvate + Thiamin diphosphate => 2-(alpha-Hydroxyethyl)thiamine diphosphate. Pyruvate + Thiamin diphosphate <=> 2-(alpha-Hydroxyethyl)thiamine diphosphate + CO2 (R00014, EC 1.2.4.1). Catalysed by pyruvate dehydrogenase E1 component subunit alpha: Rpal_3209; pyruvate dehydrogenase E1 component subunit beta: Rpal_3208.
(2) 2-(alpha-Hydroxyethyl)thiamine diphosphate + Enzyme N6-(lipoyl)lysine <=> [Dihydrolipoyllysine-residue acetyltransferase] S-acetyldihydrolipoyllysine + Thiamin diphosphate (R03270, EC 1.2.4.1). Catalysed by pyruvate dehydrogenase E1 component subunit alpha: Rpal_3209; pyruvate dehydrogenase E1 component subunit beta: Rpal_3208.
(3) [Dihydrolipoyllysine-residue acetyltransferase] S-acetyldihydrolipoyllysine => Acetyl-CoA + Enzyme N6-(dihydrolipoyl)lysine. Acetyl-CoA + Enzyme N6-(dihydrolipoyl)lysine <=> CoA + [Dihydrolipoyllysine-residue acetyltransferase] S-acetyldihydrolipoyllysine (R02569, EC 2.3.1.12). Catalysed by pyruvate dehydrogenase E2 component (dihydrolipoyllysine-residue acetyltransferase): Rpal_3206.
- Alternative to steps 1-3: Pyruvate => Acetyl-CoA. Pyruvate + CoA + NAD+ <=> Acetyl-CoA + CO2 + NADH + H+ (R00209, EC 1.2.1.104). Catalysed by pyruvate dehydrogenase E1 component subunit alpha: Rpal_3209; pyruvate dehydrogenase E1 component subunit beta: Rpal_3208; dihydrolipoyl dehydrogenase: Rpal_0180, Rpal_3205; pyruvate dehydrogenase E2 component (dihydrolipoyllysine-residue acetyltransferase): Rpal_3206. Alternatively: 2 Reduced ferredoxin + Acetyl-CoA + CO2 + 2 H+ <=> 2 Oxidized ferredoxin + Pyruvate + CoA (R01196, EC 1.2.7.1). Catalysed by pyruvate-ferredoxin/flavodoxin oxidoreductase: Rpal_5202. Alternatively: Pyruvate + CoA + Oxidized flavodoxin <=> Acetyl-CoA + CO2 + Reduced flavodoxin (R10866, EC 1.2.8.1). Catalysed by pyruvate-ferredoxin/flavodoxin oxidoreductase: Rpal_5202.
(4) Enzyme N6-(dihydrolipoyl)lysine <=> Enzyme N6-(lipoyl)lysine. Enzyme N6-(dihydrolipoyl)lysine + NAD+ <=> Enzyme N6-(lipoyl)lysine + NADH + H+ (R07618, EC 1.8.1.4). Catalysed by dihydrolipoyl dehydrogenase: Rpal_0180, Rpal_3205.

Lipoic acid biosynthesis, plants and bacteria, octanoyl-ACP => dihydrolipoyl-E2/H (module M00881, complete in this genome):
(1) Octanoyl-[acp] => [Lipoyl-carrier protein E2]-N6-octanoyl-L-lysine. Octanoyl-[acp] + Lipoyl-carrier protein E2 <=> [Lipoyl-carrier protein E2]-N6-octanoyl-L-lysine + Acyl-carrier protein (R12427, EC 2.3.1.181). Catalysed by lipoyl(octanoyl) transferase: Rpal_3579.
(2) [Lipoyl-carrier protein E2]-N6-octanoyl-L-lysine => Enzyme N6-(dihydrolipoyl)lysine. [Lipoyl-carrier protein E2]-N6-octanoyl-L-lysine + [Fe-S] cluster scaffold protein carrying a [4Fe-4S]2+ cluster + 2 S-Adenosyl-L-methionine + 2 Reduced [2Fe-2S] ferredoxin + 8 H+ <=> Enzyme N6-(dihydrolipoyl)lysine + [Fe-S] cluster scaffold protein + 2 Hydrogen sulfide + 4 Fe2+ + 2 L-Methionine + 2 5'-Deoxyadenosine + 2 Oxidized [2Fe-2S] ferredoxin (R12423, EC 2.8.1.8). Catalysed by lipoyl synthase: Rpal_2857.
(3) From the substrate of step 1: Octanoyl-[acp] => [Glycine cleavage system H]-N6-octanoyl-L-lysine. Octanoyl-[acp] + Glycine cleavage system H <=> [Glycine cleavage system H]-N6-octanoyl-L-lysine + Acyl-carrier protein (R12428, EC 2.3.1.181). Catalysed by lipoyl(octanoyl) transferase: Rpal_3579.
(4) [Glycine cleavage system H]-N6-octanoyl-L-lysine => Dihydrolipoylprotein. [Glycine cleavage system H]-N6-octanoyl-L-lysine + [Fe-S] cluster scaffold protein carrying a [4Fe-4S]2+ cluster + 2 S-Adenosyl-L-methionine + 2 Reduced [2Fe-2S] ferredoxin + 8 H+ <=> Dihydrolipoylprotein + [Fe-S] cluster scaffold protein + 2 Hydrogen sulfide + 4 Fe2+ + 2 L-Methionine + 2 5'-Deoxyadenosine + 2 Oxidized [2Fe-2S] ferredoxin (R12424, EC 2.8.1.8). Catalysed by lipoyl synthase: Rpal_2857.

Glycine cleavage system (module M00621, complete in this genome):
(1) Glycine + Lipoylprotein <=> [Protein]-S8-aminomethyldihydrolipoyllysine + CO2 (R03425, EC 1.4.4.2). Catalysed by glycine cleavage system P protein (glycine dehydrogenase): Rpal_4375.
(2) [Protein]-S8-aminomethyldihydrolipoyllysine + Tetrahydrofolate <=> Dihydrolipoylprotein + 5,10-Methylenetetrahydrofolate + Ammonia (R04125, EC 2.1.2.10). Catalysed by glycine cleavage system T protein (aminomethyltransferase): Rpal_4373.
(3) Dihydrolipoylprotein <=> Lipoylprotein. Dihydrolipoylprotein + NAD+ <=> Lipoylprotein + NADH + H+ (R03815, EC 1.8.1.4). Catalysed by dihydrolipoyl dehydrogenase: Rpal_0180, Rpal_3205.
(4) From the substrate of step 2: Glycine + Tetrahydrofolate => Ammonia + 5,10-Methylenetetrahydrofolate. Glycine + Tetrahydrofolate + NAD+ <=> 5,10-Methylenetetrahydrofolate + Ammonia + CO2 + NADH + H+ (R01221, EC 1.4.1.27). Catalysed by glycine cleavage system P protein (glycine dehydrogenase): Rpal_4375; dihydrolipoyl dehydrogenase: Rpal_0180, Rpal_3205; glycine cleavage system T protein (aminomethyltransferase): Rpal_4373; glycine cleavage system H protein: Rpal_4374.

Further reactions:
- 2-Oxoglutarate + Thiamin diphosphate => 3-Carboxy-1-hydroxypropyl-ThPP. 2-Oxoglutarate + Thiamin diphosphate <=> 3-Carboxy-1-hydroxypropyl-ThPP + CO2 (R00621, EC 1.2.4.2). Catalysed by 2-oxoglutarate dehydrogenase E1 component: Rpal_0184.
- 3-Carboxy-1-hydroxypropyl-ThPP + Enzyme N6-(lipoyl)lysine <=> [Dihydrolipoyllysine-residue succinyltransferase] S-succinyldihydrolipoyllysine + Thiamin diphosphate (R03316, EC 1.2.4.2). Catalysed by 2-oxoglutarate dehydrogenase E1 component: Rpal_0184.
- [Dihydrolipoyllysine-residue succinyltransferase] S-glutaryldihydrolipoyllysine => Enzyme N6-(dihydrolipoyl)lysine + Glutaryl-CoA. Glutaryl-CoA + Enzyme N6-(dihydrolipoyl)lysine <=> CoA + [Dihydrolipoyllysine-residue succinyltransferase] S-glutaryldihydrolipoyllysine (R02571, EC 2.3.1.61). Catalysed by 2-oxoglutarate dehydrogenase E2 component (dihydrolipoamide succinyltransferase): Rpal_0183.
- [Dihydrolipoyllysine-residue succinyltransferase] S-succinyldihydrolipoyllysine => Succinyl-CoA + Enzyme N6-(dihydrolipoyl)lysine. Succinyl-CoA + Enzyme N6-(dihydrolipoyl)lysine <=> CoA + [Dihydrolipoyllysine-residue succinyltransferase] S-succinyldihydrolipoyllysine (R02570, EC 2.3.1.61). Catalysed by 2-oxoglutarate dehydrogenase E2 component (dihydrolipoamide succinyltransferase): Rpal_0183.

Modules complete in this genome:
- Glycine cleavage system (M00621)
- Pyruvate oxidation, pyruvate => acetyl-CoA (M00307)
- Lipoic acid biosynthesis, plants and bacteria, octanoyl-ACP => dihydrolipoyl-E2/H (M00881)
